Valine, leucine and isoleucine degradation in Lysinibacillus sphaericus (strain C3-41)
Subsystem of Path2Models BMID000000141813, a genome-scale metabolic model of Lysinibacillus sphaericus (strain C3-41). It holds 30 reactions and 39 genes.
The model assigns no subsystems; reactions are grouped by the KEGG pathway of their KEGG reaction, so a group may be only a fragment of its pathway. Arrows are two-way because the pipeline did not curate directions.

1. succinyl-CoA:acetoacetate CoA-transferase, EC 2.8.3.5
   acetoacetate + succinyl-CoA(5-) <-> acetoacetyl-CoA(4-) + succinate(2-)  (intracellular)
   Genes: Bsph_0799 or Bsph_0800

2. Acetyl-CoA:acetyl-CoA C-acetyltransferase, EC 2.3.1.16, 2.3.1.9
   CoA + acetoacetyl-CoA(4-) <-> 2 acetyl-CoA(4-)  (intracellular)
   Genes: Bsph_0971 or Bsph_1701

3. (S)-3-hydroxy-3-methylglutaryl-CoA acetoacetate-lyase (acetyl-CoA-forming), EC 4.1.3.4
   acetoacetate + acetyl-CoA(4-) <-> (3S)-3-hydroxy-3-methylglutaryl-CoA(5-)  (intracellular)
   Genes: Bsph_0901 or MetaCyc_GJEL_950_MONOMER

4. (S)-3-Hydroxy-3-methylglutaryl-CoA hydro-lyase (trans-3-methylglutaconyl-CoA-forming), EC 4.2.1.18
   H2O + 3-methylglutaconyl-CoA <-> (3S)-3-hydroxy-3-methylglutaryl-CoA(5-)  (intracellular)
   Genes: MetaCyc_GJEL_951_MONOMER

5. acetyl-CoA:propanoyl-CoA 2-C-acetyltransferase, EC 2.3.1.16, 2.3.1.9
   CoA + 2-methylacetoacetyl-CoA(4-) <-> acetyl-CoA(4-) + propionyl-CoA(4-)  (intracellular)
   Genes: Bsph_0534

6. Propanoyl-CoA:carbon-dioxide ligase (ADP-forming), EC 6.4.1.3
   H(+) + (S)-methylmalonyl-CoA(5-) + ADP + phosphate <-> ATP + bicarbonate + propionyl-CoA(4-)  (intracellular)
   Genes: Bsph_3485

7. (S)-Methylmalonate semialdehyde:NAD+ oxidoreductase (CoA-propanoylating), EC 1.2.1.27
   CoA + NAD(+) + (S)-methylmalonate semialdehyde <-> NADH(2-) + CO(2) + propionyl-CoA(4-)  (intracellular)
   Genes: Bsph_0921 or Bsph_1308 or Bsph_2004

8. R07603, EC 1.2.4.4
   2 H(+) + (S)-3-methyl-2-oxovalerate + Thiamine diphosphate <-> CO(2) + 2-Methyl-1-hydroxybutyl-TPP  (intracellular)
   Genes: Bsph_3493 or Bsph_3494 or Bsph_1277 or Bsph_1366 or Bsph_3492 or Bsph_3495

9. R07604, EC 1.2.4.4
   H(+) + [Dihydrolipoyllysine-residue (2-methylpropanoyl)transferase] S-(2-methylbutanoyl)dihydrolipoyllysine + Thiamine diphosphate <-> 2-Methyl-1-hydroxybutyl-TPP + Enzyme N6-(lipoyl)lysine  (intracellular)
   Genes: Bsph_3493 or Bsph_3494 or Bsph_1277 or Bsph_1366 or Bsph_3492 or Bsph_3495

10. enzyme N6-(dihydrolipoyl)lysine:NAD+ oxidoreductase, EC 1.8.1.4
   H(+) + NADH(2-) + Enzyme N6-(lipoyl)lysine <-> dihydrolipoylprotein + NAD(+)  (intracellular)
   Genes: Bsph_1277 or Bsph_1366 or Bsph_3495 or Bsph_1641 or Bsph_1642 or Bsph_2785 or Bsph_2786 or Bsph_3492 or Bsph_3493 or Bsph_3494 or Bsph_1363 or Bsph_1364 or Bsph_1365

11. (S)-2-methylbutanoyl-CoA:enzyme N6-(dihydrolipoyl)lysine S-(2-methylbutanoyl)transferase, EC 2.3.1.168
   dihydrolipoylprotein + 2-methylbutanoyl-CoA <-> CoA + [Dihydrolipoyllysine-residue (2-methylpropanoyl)transferase] S-(2-methylbutanoyl)dihydrolipoyllysine  (intracellular)
   Genes: Bsph_3492 or Bsph_1277 or Bsph_1366 or Bsph_3493 or Bsph_3494 or Bsph_3495

12. 2-methylpropanoyl-CoA:enzyme N6-(dihydrolipoyl)lysine S-(2-methylpropanoyl)transferase, EC 2.3.1.168
   dihydrolipoylprotein + isobutyryl-CoA <-> CoA + [Dihydrolipoyllysine-residue (2-methylpropanoyl)transferase] S-(2-methylpropanoyl)dihydrolipoyllysine  (intracellular)
   Genes: Bsph_3492

13. R07600, EC 1.2.4.4
   H(+) + [Dihydrolipoyllysine-residue (2-methylpropanoyl)transferase] S-(2-methylpropanoyl)dihydrolipoyllysine + Thiamine diphosphate <-> 2-Methyl-1-hydroxypropyl-TPP + Enzyme N6-(lipoyl)lysine  (intracellular)
   Genes: Bsph_3493 or Bsph_3494

14. R07599, EC 1.2.4.4
   2 H(+) + 3-methyl-2-oxobutanoate + Thiamine diphosphate <-> CO(2) + 2-Methyl-1-hydroxypropyl-TPP  (intracellular)
   Genes: Bsph_3493 or Bsph_3494

15. R07601, EC 1.2.4.4
   2 H(+) + 4-methyl-2-oxopentanoate + Thiamine diphosphate <-> CO(2) + 3-Methyl-1-hydroxybutyl-TPP  (intracellular)
   Genes: Bsph_3493 or Bsph_3494

16. R07602, EC 1.2.4.4
   H(+) + [Dihydrolipoyllysine-residue (2-methylpropanoyl)transferase] S-(3-methylbutanoyl)dihydrolipoyllysine + Thiamine diphosphate <-> 3-Methyl-1-hydroxybutyl-TPP + Enzyme N6-(lipoyl)lysine  (intracellular)
   Genes: Bsph_3493 or Bsph_3494

17. 3-methylbutanoyl-CoA:enzyme N6-(dihydrolipoyl)lysine S-(3-methylbutanoyl)transferase, EC 2.3.1.168
   dihydrolipoylprotein + isovaleryl-CoA <-> CoA + [Dihydrolipoyllysine-residue (2-methylpropanoyl)transferase] S-(3-methylbutanoyl)dihydrolipoyllysine  (intracellular)
   Genes: Bsph_3492

18. (3R)-beta-leucine:NAD+ oxidoreductase(deaminating), EC 1.4.1.9
   H2O + (3R)-beta-leucine zwitterion + NAD(+) <-> H(+) + NADH(2-) + NH4(+) + 3-oxo-4-methylpentanoate  (intracellular)
   Genes: Bsph_3496

19. L-leucine:NAD+ oxidoreductase (deaminating), EC 1.4.1.9
   H(+) + NADH(2-) + NH4(+) + 4-methyl-2-oxopentanoate <-> L-leucine zwitterion + H2O + NAD(+)  (intracellular)
   Genes: Bsph_3496 or MetaCyc_GJEL_3479_MONOMER

20. L-Leucine:2-oxoglutarate aminotransferase, EC 2.6.1.42, 2.6.1.6, 2.6.1.67
   4-methyl-2-oxopentanoate + L-glutamate <-> L-leucine zwitterion + 2-oxoglutarate  (intracellular)
   Genes: Bsph_3496 or MetaCyc_GJEL_107_MONOMER

21. L-Valine:2-oxoglutarate aminotransferase, EC 2.6.1.42, 2.6.1.6
   3-methyl-2-oxobutanoate + L-glutamate <-> L-valine zwitterion + 2-oxoglutarate  (intracellular)
   Genes: Bsph_3496

22. L-Isoleucine:2-oxoglutarate aminotransferase, EC 2.6.1.42, 2.6.1.67
   2-oxoglutarate + L-isoleucine zwitterion <-> (S)-3-methyl-2-oxovalerate + L-glutamate  (intracellular)
   Genes: Bsph_3496

23. L-3-amino-isobutanoate:2-oxoglutarate aminotransferase, EC 2.6.1.22
   2-oxoglutarate + (S)-3-aminoisobutyric acid zwitterion <-> L-glutamate + (S)-methylmalonate semialdehyde  (intracellular)

24. (S)-Methylmalonate semialdehyde:NAD+ oxidoreductase, EC 1.2.1.3
   H2O + NAD(+) + (S)-methylmalonate semialdehyde <-> 2 H(+) + NADH(2-) + methylmalonate(2-)  (intracellular)
   Genes: Bsph_0114 or Bsph_0856 or Bsph_1280 or Bsph_1812 or Bsph_2215 or Bsph_4662

25. L-Valine:NAD+ oxidoreductase(deaminating), EC 1.4.1.23, 1.4.1.9
   H(+) + NADH(2-) + NH4(+) + 3-methyl-2-oxobutanoate <-> L-valine zwitterion + H2O + NAD(+)  (intracellular)
   Genes: Bsph_3496

26. 3-Hydroxy-2-methylpropanoate:NAD+ oxidoreductase, EC 1.1.1.31, 1.1.1.35
   3-hydroxy-2-isobutyrate + NAD(+) <-> H(+) + NADH(2-) + (S)-methylmalonate semialdehyde  (intracellular)
   Genes: MetaCyc_GJEL_1353_MONOMER

27. (R)-Methylmalonyl-CoA CoA-carbonylmutase, EC 5.4.99.2
   succinyl-CoA(5-) <-> (R)-methylmalonyl-CoA(5-)  (intracellular)
   Genes: Bsph_0976 or Bsph_3490 or Bsph_3491

28. 2-methylpropanoyl-CoA:(acceptor) 2,3-oxidoreductase, EC 1.3.8.1, 1.3.8.7, 1.3.99.-, 1.3.99.12
   AH2 + methacrylyl-CoA <-> isobutyryl-CoA + an oxidized electron acceptor  (intracellular)
   Genes: Bsph_3232

29. (S)-2-methylbutanoyl-CoA:acceptor 2,3-oxidoreductase, EC 1.3.8.1, 1.3.8.7, 1.3.99.12, 1.3.99.2, 1.3.99.3
   AH2 + 2-methylbut-2-enoyl-CoA <-> 2-methylbutanoyl-CoA + an oxidized electron acceptor  (intracellular)
   Genes: Bsph_3232

30. 3-methylbutanoyl-CoA:(acceptor) 2,3-oxidoreductase, EC 1.3.8.4, 1.3.8.7, 1.3.99.10, 1.3.99.3
   H(+) + isovaleryl-CoA + FAD <-> H(+) + FADH2 + 3-methylbut-2-enoyl-CoA  (intracellular)
   Genes: Bsph_3232